One subsystem of Path2Models BMID000000141601, a genome-scale metabolic model of Fluviicola taffensis (strain DSM 16823 / RW262 / RW262): 15 reactions and 22 genes.
The model assigns no subsystems; reactions are grouped by the KEGG pathway of their KEGG reaction, so a group may be only a fragment of its pathway. Arrows are two-way because the pipeline did not curate directions.

- H(+) + nicotinate + alpha-D-ribose 1-phosphate(2-) <-> beta-D-ribosylnicotinate + phosphate in the intracellular. Nicotinate D-ribonucleoside:orthophosphate ribosyltransferase (EC 2.4.2.1), encoded by Fluta_2847.
- nicotinate beta-D-ribonucleotide + H2O <-> beta-D-ribosylnicotinate + phosphate in the intracellular. Nicotinate D-ribonucleotide phosphohydrolase (EC 3.1.3.5), encoded by Fluta_1206 or Fluta_2744.
- H(+) + nicotinamide + alpha-D-ribose 1-phosphate(2-) <-> beta-nicotinamide D-riboside + phosphate in the intracellular. N-Ribosylnicotinamide:orthophosphate ribosyltransferase (EC 2.4.2.1), encoded by Fluta_2847.
- H2O + beta-nicotinamide D-ribonucleotide <-> beta-nicotinamide D-riboside + phosphate in the intracellular. Nicotinamide ribonucleotide phosphohydrolase (EC 3.1.3.5), encoded by Fluta_1206 or Fluta_2744 or MetaCyc_GHMH_2786_MONOMER or MetaCyc_GHMH_3066_MONOMER or MetaCyc_GHMH_2787_MONOMER.
- H(+) + hydrogen peroxide + Iminoaspartate <-> dioxygen + L-aspartate(1-) in the intracellular. L-aspartate:oxygen oxidoreductase (EC 1.4.3.16), encoded by MetaCyc_GHMH_1516_MONOMER.
- Iminoaspartate + glycerone phosphate <-> 2 H2O + quinolinate(2-) + phosphate in the intracellular. glycerone phosphate:iminosuccinate alkyltransferase (cyclizing) (EC 2.5.1.72), no gene assigned.
- 2 H(+) + 5-phosphoribosyl diphosphate + quinolinate(2-) <-> diphosphate(3-) + CO(2) + nicotinate beta-D-ribonucleotide in the intracellular. Nicotinate-nucleotide:pyrophosphate phosphoribosyltransferase (carboxylating) (EC 2.4.2.19), encoded by Fluta_0712 or MetaCyc_GHMH_727_MONOMER.
- H(+) + nicotinate beta-D-ribonucleotide + ATP <-> diphosphate(3-) + deamido-NAD(2-) in the intracellular. ATP:nicotinamide-nucleotide adenylyltransferase (EC 2.7.7.1, 2.7.7.18), encoded by Fluta_1661 or MetaCyc_GHMH_1686_MONOMER.
- H(+) + diphosphate(3-) + AMP + NAD(+) <-> NH4(+) + ATP + deamido-NAD(2-) in the intracellular. deamido-NAD+:ammonia ligase (AMP-forming) (EC 6.3.1.5, 6.3.5.1), encoded by Fluta_2271 or MetaCyc_GHMH_2303_MONOMER.
- H2O + ATP + deamido-NAD(2-) + L-glutamine zwitterion <-> H(+) + diphosphate(3-) + AMP + NAD(+) + L-glutamate in the intracellular. Deamido-NAD+:L-glutamine amido-ligase (AMP-forming) (EC 6.3.1.5, 6.3.5.1), encoded by Fluta_2271 or MetaCyc_GHMH_2303_MONOMER.
- H(+) + ATP + beta-nicotinamide D-ribonucleotide <-> diphosphate(3-) + NAD(+) in the intracellular. ATP:nicotinamide-nucleotide adenylyltransferase (EC 2.7.7.1, 2.7.7.18), encoded by Fluta_1661.
- H(+) + NADP(+) + ADP <-> ATP + NAD(+) in the intracellular. ATP:NAD+ 2'-phosphotransferase (EC 2.7.1.23), encoded by Fluta_0110 or Fluta_1131 or Fluta_1132 or Fluta_1133 or MetaCyc_GHMH_111_MONOMER.
- NADPH + NAD(+) <-> NADH(2-) + NADP(+) in the intracellular. NADPH:NAD+ oxidoreductase (EC 1.6.1.1, 1.6.1.2), encoded by Fluta_1131 or Fluta_1132 or Fluta_1133 or Fluta_0110 or MetaCyc_GHMH_1154_MONOMER or MetaCyc_GHMH_1153_MONOMER or MetaCyc_GHMH_1155_MONOMER.
- H2O + NADP(+) <-> NAD(+) + phosphate in the intracellular. NADP+ 2'-phosphohydrolase (EC 3.1.3.-), no gene assigned.
- H2O + NAD(+) <-> 2 H(+) + AMP + beta-nicotinamide D-ribonucleotide in the intracellular. NAD+ phosphohydrolase (EC 3.6.1.22, 3.6.1.9, 6.5.1.2), encoded by MetaCyc_GHMH_363_MONOMER.

Genes: Fluta_0712, MetaCyc_GHMH_727_MONOMER, Fluta_1206, Fluta_2744, Fluta_2847, Fluta_1661, MetaCyc_GHMH_1686_MONOMER, Fluta_2271, MetaCyc_GHMH_2303_MONOMER, MetaCyc_GHMH_2786_MONOMER, MetaCyc_GHMH_3066_MONOMER, MetaCyc_GHMH_2787_MONOMER, Fluta_0110, Fluta_1131, Fluta_1132, Fluta_1133, MetaCyc_GHMH_111_MONOMER, MetaCyc_GHMH_1154_MONOMER, MetaCyc_GHMH_1153_MONOMER, MetaCyc_GHMH_1155_MONOMER, MetaCyc_GHMH_1516_MONOMER, MetaCyc_GHMH_363_MONOMER

Subsystem: Nicotinate and nicotinamide metabolism